One subsystem of simulation_71 (FioSysBio/findtargetsweb), a genome-scale metabolic model of Pseudomonas aeruginosa PAO1: 14 reactions and 9 genes.
The model file names no subsystems; reactions are grouped by the subsystem or pathway that their identifiers have in BiGG, VMH, KEGG or MetaCyc, so a group may be only a fragment of its pathway.

1. 2-amino-4-hydroxy-6-hydroxymethyldihydropteridine diphosphokinase, EC 2.7.6.3
   ATP + 6-hydroxymethyl dihydropterin -> AMP + 2-Amino-4-hydroxy-6-hydroxymethyl-7-8-dihydropteridinediphosphate  (cytoplasm)
   Genes: PA0583 or folK

2. 2-amino-4-hydroxy-6-hydroxymethyldihydropteridine diphosphokinase, EC 2.7.6.3
   AMP + 2-Amino-4-hydroxy-6-hydroxymethyl-7-8-dihydropteridinediphosphate -> ATP + 6-hydroxymethyl dihydropterin  (cytoplasm)
   Genes: PA0583 or folK

3. dihydroneopterin aldolase, EC 4.1.2.25
   Glycolaldehyde + 6-hydroxymethyl dihydropterin -> Dihydroneopterin  (cytoplasm)
   Genes: folB

4. dihydroneopterin aldolase, EC 4.1.2.25
   Dihydroneopterin -> Glycolaldehyde + 6-hydroxymethyl dihydropterin  (cytoplasm)
   Genes: folB

5. dihydropteroate synthase, EC 2.5.1.15
   ABEE + 2-Amino-4-hydroxy-6-hydroxymethyl-7-8-dihydropteridinediphosphate -> PPi + Dihydropteroate  (cytoplasm)
   Genes: folP

6. dihydrofolate synthase, EC 6.3.2.12, 6.3.2.17
   ATP + L-Glutamate + Dihydropteroate -> ADP + Phosphate + H+ + Dihydrofolate  (cytoplasm)
   Genes: folC

7. 4-amino-4-deoxychorismate synthase, EC 2.6.1.85
   L-Glutamine + Chorismate -> L-Glutamate + ADC  (cytoplasm)
   Genes: pabB

8. 4-amino-4-deoxychorismate synthase, EC 2.6.1.85
   L-Glutamate + ADC -> L-Glutamine + Chorismate  (cytoplasm)
   Genes: pabB

9. Tetrahydrofolate:L-glutamate gamma-ligase (ADP-forming), EC 6.3.2.17
   ATP + L-Glutamate + Tetrahydrofolate -> ADP + Phosphate + H+ + THF-L-glutamate  (cytoplasm)
   Genes: folC

10. Tetrahydrofolate:L-glutamate gamma-ligase (ADP-forming), EC 6.3.2.17
   ADP + Phosphate + H+ + THF-L-glutamate -> ATP + L-Glutamate + Tetrahydrofolate  (cytoplasm)
   Genes: folC

11. 4-aminobenzoate synthase, EC 4.1.3.38
   ADC -> Pyruvate + H+ + ABEE  (cytoplasm)
   Genes: pabC

12. 6-pyruvoyltetrahydropterin synthase, EC 4.2.3.12
   7,8-Dihydroneopterin 3'-triphosphate -> H+ + Triphosphate + 6-Pyruvoyltetrahydropterin  (cytoplasm)
   Genes: PA2666

13. 6-pyruvoyltetrahydropterin synthase, EC 4.2.3.12
   H+ + Triphosphate + 6-Pyruvoyltetrahydropterin -> 7,8-Dihydroneopterin 3'-triphosphate  (cytoplasm)
   Genes: PA2666

14. alkaline phosphatase (Dihydroneopterin), EC 3.1.3.1
   3 H2O + 7,8-Dihydroneopterin 3'-triphosphate -> 3 Phosphate + 3 H+ + Dihydroneopterin  (cytoplasm)
   Genes: phoA

Genes: PA0583, folK, folB, pabB, PA2666, pabC, folC, phoA, folP

Subsystem: Folate biosynthesis